Transport, extracellular in an organism or community that the file does not name
Subsystem of iPneu (maureencarey/paradigm), a genome-scale metabolic model of an organism or community that the file does not name. It holds 60 reactions and 4 genes.
The model file names no subsystems; reactions are grouped by the subsystem or pathway that their identifiers have in BiGG, VMH, KEGG or MetaCyc, so a group may be only a fragment of its pathway.

reaction | equation | compartment | EC | gene rule | PMID
Ergosterol reversible transport | Ergosterol [extracellular] -> Ergosterol [cytoplasm] | several | - | - | -
H2O transport via diffusion | H2O [extracellular] -> H2O [cytoplasm] | several | - | none (spontaneous) | -
Zymosterol reversible transport | Zymosterol [extracellular] -> Zymosterol [cytoplasm] | several | - | - | -
CAATPS | ATP [cytoplasm] + 2 Calcium [cytoplasm] + H2O [cytoplasm] -> ADP [cytoplasm] + 2 Calcium [extracellular] + H+ [extracellular] + Phosphate [cytoplasm] | several | - | - | -
Aminophospholipid translocase (pe1801829Z12Z), extracellular | ATP [cytoplasm] + H2O [cytoplasm] + Phosphatidylethanolamine (18:0/18:2(9Z,12Z)) [cytoplasm] -> ADP [cytoplasm] + H+ [cytoplasm] + Phosphatidylethanolamine (18:0/18:2(9Z,12Z)) [extracellular] + Phosphate [cytoplasm] | several | - | - | -
Aminophospholipid translocase (pe18111Z1829Z12Z), extracellular | ATP [cytoplasm] + H2O [cytoplasm] + Phosphatidylethanolamine (18:1(11Z)/18:2(9Z,12Z)) [cytoplasm] -> ADP [cytoplasm] + H+ [cytoplasm] + Phosphatidylethanolamine (18:1(11Z)/18:2(9Z,12Z)) [extracellular] + Phosphate [cytoplasm] | several | - | - | -
Aminophospholipid translocase (pe18111Z1835Z9Z12Z), extracellular | ATP [cytoplasm] + H2O [cytoplasm] + Phosphatidylethanolamine (18:1(11Z)/18:3(5Z,9Z,12Z)) [cytoplasm] -> ADP [cytoplasm] + H+ [cytoplasm] + Phosphatidylethanolamine (18:1(11Z)/18:3(5Z,9Z,12Z)) [extracellular] + Phosphate [cytoplasm] | several | - | - | -
Aminophospholipid translocase (pe1819Z1819Z), extracellular | ATP [cytoplasm] + H2O [cytoplasm] + Phosphatidylethanolamine (18:1(9Z)/18:1(9Z)) [cytoplasm] -> ADP [cytoplasm] + H+ [cytoplasm] + Phosphatidylethanolamine (18:1(9Z)/18:1(9Z)) [extracellular] + Phosphate [cytoplasm] | several | - | - | -
Aminophospholipid translocase (pe1819Z1845Z9Z12Z15Z), extracellular | ATP [cytoplasm] + H2O [cytoplasm] + Phosphatidylethanolamine (18:1(9Z)/18:4(5Z,9Z,12Z,15Z)) [cytoplasm] -> ADP [cytoplasm] + H+ [cytoplasm] + Phosphatidylethanolamine (18:1(9Z)/18:4(5Z,9Z,12Z,15Z)) [extracellular] + Phosphate [cytoplasm] | several | - | - | -
Aminophospholipid translocase (pgp18111Z160), extracellular | ATP [cytoplasm] + H2O [cytoplasm] + Phosphatidylglycerophosphate (1-(11Z)-octadecenoyl,2-hexadecanoyl, 18:1(11Z)/16:0) [cytoplasm] -> ADP [cytoplasm] + H+ [cytoplasm] + Phosphatidylglycerophosphate (1-(11Z)-octadecenoyl,2-hexadecanoyl, 18:1(11Z)/16:0) [extracellular] + Phosphate [cytoplasm] | several | - | - | -
Fecosterol reversible transport | Fecosterol [extracellular] -> Fecosterol [cytoplasm] | several | - | - | -
Peptide transport in via proton symport | H+ [extracellular] + Peptide [extracellular] -> H+ [cytoplasm] + Peptide [cytoplasm] | several | - | - | -
Aminophospholipid translocase (pail1819Z160), extracellular | ATP [cytoplasm] + H2O [cytoplasm] + 1-Phosphatidyl-D-myo-inositol (1-(9Z)-octadecenoyl,2-hexadecanoyl, 18:1(9Z)/16:0) [cytoplasm] -> ADP [cytoplasm] + H+ [cytoplasm] + 1-Phosphatidyl-D-myo-inositol (1-(9Z)-octadecenoyl,2-hexadecanoyl, 18:1(9Z)/16:0) [extracellular] + Phosphate [cytoplasm] | several | - | - | -
Aminophospholipid translocase (pe1801819Z), extracellular | ATP [cytoplasm] + H2O [cytoplasm] + Phosphatidylethanolamine (18:0/18:1(9Z)) [cytoplasm] -> ADP [cytoplasm] + H+ [cytoplasm] + Phosphatidylethanolamine (18:0/18:1(9Z)) [extracellular] + Phosphate [cytoplasm] | several | - | - | -
Aminophospholipid translocase (pe1819Z1829Z12Z), extracellular | ATP [cytoplasm] + H2O [cytoplasm] + Phosphatidylethanolamine (18:1(9Z)/18:2(9Z,12Z)) [cytoplasm] -> ADP [cytoplasm] + H+ [cytoplasm] + Phosphatidylethanolamine (18:1(9Z)/18:2(9Z,12Z)) [extracellular] + Phosphate [cytoplasm] | several | - | - | -
Aminophospholipid translocase (pg18111Z160), extracellular | ATP [cytoplasm] + H2O [cytoplasm] + Phosphatidylglycerol (1-(11Z)-octadecenoyl,2-hexadecanoyl, 18:1(11Z)/16:0) [cytoplasm] -> ADP [cytoplasm] + H+ [cytoplasm] + Phosphatidylglycerol (1-(11Z)-octadecenoyl,2-hexadecanoyl, 18:1(11Z)/16:0) [extracellular] + Phosphate [cytoplasm] | several | - | - | -
Aminophospholipid translocase (pg1819Z160), extracellular | ATP [cytoplasm] + H2O [cytoplasm] + Phosphatidylglycerol (1-(9Z)-octadecenoyl,2-hexadecanoyl, 18:1(9Z)/16:0) [cytoplasm] -> ADP [cytoplasm] + H+ [cytoplasm] + Phosphatidylglycerol (1-(9Z)-octadecenoyl,2-hexadecanoyl, 18:1(9Z)/16:0) [extracellular] + Phosphate [cytoplasm] | several | - | - | -
Aminophospholipid translocase (pgp1819Z160), extracellular | ATP [cytoplasm] + H2O [cytoplasm] + Phosphatidylglycerophosphate (1-(9Z)-octadecenoyl,2-hexadecanoyl, 18:1(9Z)/16:0) [cytoplasm] -> ADP [cytoplasm] + H+ [cytoplasm] + Phosphatidylglycerophosphate (1-(9Z)-octadecenoyl,2-hexadecanoyl, 18:1(9Z)/16:0) [extracellular] + Phosphate [cytoplasm] | several | - | - | -
Episterol reversible transport | Episterol [extracellular] -> Episterol [cytoplasm] | several | - | - | -
Sodium proton antiporter  HNA is 11 | H+ [extracellular] + Sodium [cytoplasm] -> H+ [cytoplasm] + Sodium [extracellular] | several | - | - | -
Aminophospholipid translocase (pe1801835Z9Z12Z), extracellular | ATP [cytoplasm] + H2O [cytoplasm] + Phosphatidylethanolamine (18:0/18:3(5Z,9Z,12Z)) [cytoplasm] -> ADP [cytoplasm] + H+ [cytoplasm] + Phosphatidylethanolamine (18:0/18:3(5Z,9Z,12Z)) [extracellular] + Phosphate [cytoplasm] | several | - | - | -
Aminophospholipid translocase (pe1801845Z9Z12Z15Z), extracellular | ATP [cytoplasm] + H2O [cytoplasm] + Phosphatidylethanolamine (18:0/18:4(5Z,9Z,12Z,15Z)) [cytoplasm] -> ADP [cytoplasm] + H+ [cytoplasm] + Phosphatidylethanolamine (18:0/18:4(5Z,9Z,12Z,15Z)) [extracellular] + Phosphate [cytoplasm] | several | - | - | -
Aminophospholipid translocase (pe18111Z1819Z), extracellular | ATP [cytoplasm] + H2O [cytoplasm] + Phosphatidylethanolamine (18:1(11Z)/18:1(9Z)) [cytoplasm] -> ADP [cytoplasm] + H+ [cytoplasm] + Phosphatidylethanolamine (18:1(11Z)/18:1(9Z)) [extracellular] + Phosphate [cytoplasm] | several | - | - | -
Aminophospholipid translocase (pe18111Z1845Z9Z12Z15Z), extracellular | ATP [cytoplasm] + H2O [cytoplasm] + Phosphatidylethanolamine (18:1(11Z)/18:4(5Z,9Z,12Z,15Z)) [cytoplasm] -> ADP [cytoplasm] + H+ [cytoplasm] + Phosphatidylethanolamine (18:1(11Z)/18:4(5Z,9Z,12Z,15Z)) [extracellular] + Phosphate [cytoplasm] | several | - | - | -
Aminophospholipid translocase (pe1829Z12Z1835Z9Z12Z), extracellular | ATP [cytoplasm] + H2O [cytoplasm] + Phosphatidylethanolamine (18:2(9Z,12Z)/18:3(5Z,9Z,12Z)) [cytoplasm] -> ADP [cytoplasm] + H+ [cytoplasm] + Phosphatidylethanolamine (18:2(9Z,12Z)/18:3(5Z,9Z,12Z)) [extracellular] + Phosphate [cytoplasm] | several | - | - | -
Lanosterol reversible transport | Lanosterol [extracellular] -> Lanosterol [cytoplasm] | several | - | - | -
Aminophospholipid translocase (pail18111Z160), extracellular | ATP [cytoplasm] + H2O [cytoplasm] + 1-Phosphatidyl-D-myo-inositol (1-(11Z)-octadecenoyl,2-hexadecanoyl, 18:1(11Z)/16:0) [cytoplasm] -> ADP [cytoplasm] + H+ [cytoplasm] + 1-Phosphatidyl-D-myo-inositol (1-(11Z)-octadecenoyl,2-hexadecanoyl, 18:1(11Z)/16:0) [extracellular] + Phosphate [cytoplasm] | several | - | - | -
Aminophospholipid translocase (pe1819Z1835Z9Z12Z), extracellular | ATP [cytoplasm] + H2O [cytoplasm] + Phosphatidylethanolamine (18:1(9Z)/18:3(5Z,9Z,12Z)) [cytoplasm] -> ADP [cytoplasm] + H+ [cytoplasm] + Phosphatidylethanolamine (18:1(9Z)/18:3(5Z,9Z,12Z)) [extracellular] + Phosphate [cytoplasm] | several | - | - | -
ATPase  cytosolic | ATP [cytoplasm] + H2O [cytoplasm] -> ADP [cytoplasm] + H+ [extracellular] + Phosphate [cytoplasm] | several | 3.6.3.3, 3.6.3.38, 3.6.3.28, 3.6.3.21, 3.6.3.32, 3.6.3.34, 3.6.3.31, 3.6.3.20, 3.6.3.47, 3.6.3.41, 3.6.4.3, 3.6.4.7, 3.6.3.51, 3.6.4.1, 3.6.4.11, 3.6.3.6, 3.6.3.26, 3.6.3.7, 3.6.3.4, 3.6.3.49, 3.6.4.6, 3.6.4.9, 3.6.3.11, 3.6.1.3, 3.6.3.22, 3.6.3.5, 3.6.3.29, 3.6.3.18, 3.6.3.42, 3.6.3.17, 3.6.3.44, 3.6.3.19, 3.6.3.2, 3.6.3.25, 3.6.3.14, 3.6.4.8, 3.6.3.43, 3.6.3.30, 3.6.3.23, 3.6.3.8, 3.6.3.37, 3.6.3.15, 3.6.3.48, 3.6.3.36, 3.6.3.12, 3.6.4.4, 3.6.3.27, 3.6.3.24, 3.6.3.52, 3.6.3.1, 3.6.4.5, 3.6.3.54, 3.6.3.39, 3.6.1.8, 3.6.4.13, 3.6.3.10, 3.6.3.16, 3.6.1.15, 3.6.1.5, 3.6.4.2, 3.6.3.33, 3.6.3.50, 3.6.3.35, 3.6.4.12, 3.6.3.9, 3.6.3.40, 3.6.4.10, 3.6.3.53, 3.6.3.46 | M153_213700093 or M153_3462000440 or M153_35100001 or M153_38690003 | -
Aspartate transport via proton symport (2 H) | L-Aspartate [extracellular] + 2 H+ [extracellular] -> L-Aspartate [cytoplasm] + 2 H+ [cytoplasm] | several | - | - | -
Ferric iron updtake (oxidizing), plasma membrane | 4 Fe2+ [extracellular] + 4 H+ [extracellular] + O2 [extracellular] -> 4 Iron (Fe3+) [cytoplasm] + 2 H2O [extracellular] | several | 1.16.3.1 | - | -
Ca ATPase | ATP [cytoplasm] + Calcium [cytoplasm] + H2O [cytoplasm] -> ADP [cytoplasm] + Calcium [extracellular] + H+ [extracellular] + Phosphate [cytoplasm] | several | - | - | -
Maltopentaose transport via ABC system | ATP [cytoplasm] + H2O [cytoplasm] + Maltopentaose [extracellular] -> ADP [cytoplasm] + H+ [cytoplasm] + Maltopentaose [cytoplasm] + Phosphate [cytoplasm] | several | - | - | -
Uptake of Hexadecanoate by the enterocytes | ATP [cytoplasm] + Coenzyme A [cytoplasm] + Hexadecanoate (n-C16:0) [extracellular] -> AMP [cytoplasm] + Palmitoyl-CoA (n-C16:0CoA) [cytoplasm] + Diphosphate [cytoplasm] | several | 6.2.1.3 | - | -
Maltotetraose transport via ABC system | ATP [cytoplasm] + H2O [cytoplasm] + Maltotetraose [extracellular] -> ADP [cytoplasm] + H+ [cytoplasm] + Maltotetraose [cytoplasm] + Phosphate [cytoplasm] | several | 3.6.3 | - | -
Thiamine exit from the neterocytes | ATP [cytoplasm] + H2O [cytoplasm] + Thiamin [cytoplasm] -> ADP [cytoplasm] + H+ [cytoplasm] + Phosphate [cytoplasm] + Thiamin [extracellular] | several | - | - | -
ATP-binding Cassette (ABC) TCDB:3.A.1.208.15 | ATP [cytoplasm] + Reduced glutathione [cytoplasm] + H2O [cytoplasm] -> ADP [cytoplasm] + Reduced glutathione [extracellular] + H+ [cytoplasm] + Phosphate [cytoplasm] | several | - | - | -
L-asparate transport via proton symport (3 H) | L-Aspartate [extracellular] + 3 H+ [extracellular] -> L-Aspartate [cytoplasm] + 3 H+ [cytoplasm] | several | - | - | -
Ammonia transport  efflux  cytosol to extracellular | Ammonium [cytoplasm] -> Ammonium [extracellular] | several | - | - | -
Transport of LystyrIle, Extracellular | H+ [extracellular] + Lysyl-Tyrosyl-Isoleucine [extracellular] -> H+ [cytoplasm] + Lysyl-Tyrosyl-Isoleucine [cytoplasm] | several | - | - | -
Transport of HisLysIle, Extracellular | H+ [extracellular] + Histidyl-Lysyl-Isoleucine [extracellular] -> H+ [cytoplasm] + Histidyl-Lysyl-Isoleucine [cytoplasm] | several | - | - | -
Transport of CysLeuThr, Extracellular | Cystyl-Leucyl-Threonine [extracellular] + H+ [extracellular] -> Cystyl-Leucyl-Threonine [cytoplasm] + H+ [cytoplasm] | several | - | - | -
Glucose transport  uniport | D-Glucose [extracellular] <-> D-Glucose [cytoplasm] | several | - | - | -
Oxidized glutathione irreversible uniport | Oxidized glutathione [extracellular] -> Oxidized glutathione [cytoplasm] | several | - | - | -
Major Facilitator(MFS) TCDB:2.A.1.44.1 | L-Asparagine [extracellular] -> L-Asparagine [cytoplasm] | several | - | - | -
Transport of LysLysLys, Extracellular | H+ [extracellular] + Lysyl-Lysyl-Lysine [extracellular] -> H+ [cytoplasm] + Lysyl-Lysyl-Lysine [cytoplasm] | several | - | - | -
Transport of IleArgIle, Extracellular | H+ [extracellular] + Isoleucyl-Arginyl-Isoleucine [extracellular] -> H+ [cytoplasm] + Isoleucyl-Arginyl-Isoleucine [cytoplasm] | several | - | - | -
Transport of LeuLeuTrp, Extracellular | H+ [extracellular] + Leucyl-Leucyl-Tryptophan [extracellular] -> H+ [cytoplasm] + Leucyl-Leucyl-Tryptophan [cytoplasm] | several | - | - | -
ADPribose transport | ADPribose [extracellular] -> ADPribose [cytoplasm] | several | - | - | -
Transport of Proline via Pat4 | L-Proline [extracellular] -> L-Proline [cytoplasm] | several | - | - | -
Transport of ValLeuPhe, Extracellular | H+ [extracellular] + Valyl-Leucyl-Phenylalanine [extracellular] -> H+ [cytoplasm] + Valyl-Leucyl-Phenylalanine [cytoplasm] | several | - | - | -
PAP reversible uniport | Adenosine 3',5'-bisphosphate [extracellular] <-> Adenosine 3',5'-bisphosphate [cytoplasm] | several | - | - | -
Transport of LysArgLeu, Extracellular | H+ [extracellular] + Lysyl-Arginyl-Leucine [extracellular] -> H+ [cytoplasm] + Lysyl-Arginyl-Leucine [cytoplasm] | several | - | - | -
Hydrogen peroxide transport via diffusion | Hydrogen peroxide [extracellular] <-> Hydrogen peroxide [cytoplasm] | several | - | - | -
Transport of HisLysVal, Extracellular | H+ [extracellular] + Histidyl-Lysyl-Valine [extracellular] -> H+ [cytoplasm] + Histidyl-Lysyl-Valine [cytoplasm] | several | - | - | -
Active transport | ATP [cytoplasm] + H2O [cytoplasm] + Sulfate [cytoplasm] -> ADP [cytoplasm] + H+ [cytoplasm] + Phosphate [cytoplasm] + Sulfate [extracellular] | several | - | - | -
Sulfate transport via bicarbonate countertransport | 2 Bicarbonate [cytoplasm] + Sulfate [extracellular] -> 2 Bicarbonate [extracellular] + Sulfate [cytoplasm] | several | - | - | -
Sulfate transport, extracellular | 2 H+ [cytoplasm] + Sulfate [cytoplasm] -> 2 H+ [extracellular] + Sulfate [extracellular] | several | - | - | -
Amino Acid-Polyamine-Organocation (APC) TCDB:2.A.3.8.1 | L-Cysteine [cytoplasm] + L-Methionine [extracellular] -> L-Cysteine [extracellular] + L-Methionine [cytoplasm] | several | - | - | -
L-cysteine/L-glutamine reversible exchanger | L-Cysteine [extracellular] + L-Glutamine [cytoplasm] <-> L-Cysteine [cytoplasm] + L-Glutamine [extracellular] | several | - | - | -

Genes: M153_213700093, M153_3462000440, M153_35100001, M153_38690003